Cardiolipin Biosynthesis CL(a-13:0/a-13:0/a-21:0/i-20:0)[rac] (SMP0407940)

Organism: Mus musculus
Category: Metabolite Pathway / Metabolic

Description:
Cardiolipin (CL) is an important component of the inner mitochondrial membrane where it constitutes about 20% of the total lipid composition. It is essential for the optimal function of numerous enzymes that are involved in mitochondrial energy metabolism (Wikipedia). Cardiolipin biosynthesis occurs mainly in the mitochondria, but there also exists an alternative synthesis route for CDP-diacylglycerol that takes place in the endoplasmic reticulum. This second route may supplement this pathway. All membrane-localized enzymes are coloured dark green in the image. First, dihydroxyacetone phosphate (or glycerone phosphate) from glycolysis is used by the cytosolic enzyme glycerol-3-phosphate dehydrogenase [NAD(+)] to synthesize sn-glycerol 3-phosphate. Second, the mitochondrial outer membrane enzyme glycerol-3-phosphate acyltransferase esterifies an acyl-group to the sn-1 position of sn-glycerol 3-phosphate to form 1-acyl-sn-glycerol 3-phosphate (lysophosphatidic acid or LPA). Third, the enzyme 1-acyl-sn-glycerol-3-phosphate acyltransferase converts LPA into phosphatidic acid (PA or 1,2-diacyl-sn-glycerol 3-phosphate) by esterifying an acyl-group to the sn-2 position of the glycerol backbone. PA is then transferred to the inner mitochondrial membrane to continue cardiolipin synthesis. Fourth, magnesium-dependent phosphatidate cytidylyltransferase catalyzes the conversion of PA into CDP-diacylglycerol. Fifth, CDP-diacylglycerol--glycerol-3-phosphate 3-phosphatidyltransferase synthesizes phosphatidylglycerophosphate (PGP). Sixth, phosphatidylglycerophosphatase and protein-tyrosine phosphatase dephosphorylates PGP to form phosphatidylglycerol (PG). Last, cardiolipin synthase catalyzes the synthesis of cardiolipin by transferring a phosphatidyl group from a second CDP-diacylglycerol to PG. It requires a divalent metal cation cofactor.

Reactions among these elements:
1. Dihydroxyacetone phosphate + NADH => Glycerol 3-phosphate + NAD; catalysed by Glycerol-3-phosphate dehydrogenase [NAD(+)], cytoplasmic (Gpd1)
2. Anteisotridecanoyl-CoA + Glycerol 3-phosphate => Coenzyme A + LysoPA(a-13:0/0:0); catalysed by Glycerol-3-phosphate acyltransferase
3. LysoPA(a-13:0/0:0) + Anteisotridecanoyl-CoA => PA(a-13:0/a-13:0) + Coenzyme A; catalysed by 1-Acyl-sn-glycerol-3-phosphate acyltransferase epsilon
4. Cytidine triphosphate + PA(a-13:0/a-13:0) => Pyrophosphate + CDP-DG(a-13:0/a-13:0); catalysed by Phosphatidate cytidylyltransferase 2
5. CDP-DG(a-13:0/a-13:0) + Glycerol 3-phosphate => PGP(a-13:0/a-13:0) + Cytidine monophosphate; catalysed by CDP-diacylglycerol--glycerol-3-phosphate 3-phosphatidyltransferase, mitochondrial

Proteins:
Glycerol-3-phosphate dehydrogenase [NAD(+)], cytoplasmic (Gpd1, P13707); Glycerol-3-phosphate dehydrogenase [NAD(+)], cytoplasmic (Gpd1, Q5DTS5); 1-Acyl-sn-glycerol-3-phosphate acyltransferase epsilon (Agpat5, Q9D1E8); 1-acyl-sn-glycerol-3-phosphate acyltransferase epsilon (Agpat5, Q8CGN6); Phosphatidate cytidylyltransferase 2 (Cds2, Q99L43); Phosphatidate cytidylyltransferase 2 (Cds2, Q6NSU1); CDP-diacylglycerol--glycerol-3-phosphate 3-phosphatidyltransferase, mitochondrial (Pgs1, Q8BHF7); CDP-diacylglycerol--glycerol-3-phosphate 3-phosphatidyltransferase, mitochondrial (Pgs1, Q8R4R7); Phosphatidylglycerophosphatase and protein-tyrosine phosphatase 1 (Ptpmt1, Q66GT5); Phosphatidylglycerophosphatase and protein-tyrosine phosphatase 1 (Ptpmt1, Q9D622); Glycerol-3-phosphate acyltransferase; Cardiolipin synthase

Genes in the diagram:
Gpam, Crls1

Metabolites:
Anteisotridecanoyl-CoA; CDP-DG(a-13:0/a-13:0); CDP-DG(a-21:0/i-20:0); Coenzyme A; Cytidine monophosphate; Cytidine triphosphate; Dihydroxyacetone phosphate; Glycerol 3-phosphate; Hydrogen Ion; LysoPA(a-13:0/0:0); NAD; NADH; PA(a-13:0/a-13:0); PG(16:0/16:0); PGP(a-13:0/a-13:0); Phosphate; Pyrophosphate; Water

References:
PMID 3027100, PMID 3755721, PMID 3015943, PMID 1721057, PMID 16682971, PMID 16141072